Energy Production and Conversion in an organism or community that the file does not name
Subsystem of SRR9274610.asm1 (Gibbons-Lab/2021_microbiome_course_data), a genome-scale metabolic model of an organism or community that the file does not name. It holds 8 reactions and 7 genes.
The model file names no subsystems; reactions are grouped by the subsystem or pathway that their identifiers have in BiGG, VMH, KEGG or MetaCyc, so a group may be only a fragment of its pathway.

reaction | equation | compartment | EC | gene rule | PMID
Acetolactate synthase | H+ + Pyruvate + Thiamine diphosphate → CO2 + Hydroxy ethyl Thiamin diphosphate | cytosol | 2.2.1.6 | k141_137_63 | -
FADH2 dehydrogenase (menaquinone 7 as acceptor) | FADH2 + Menaquinone 7 → FAD + Menaquinol 7 | cytosol | - | k141_152_6 | -
Isocitrate:NADP+ oxidoreductase (decarboxylating) | Isocitrate + NADP+ ⇌ H+ + NADPH + Oxalosuccinate | cytosol | - | k141_88_67 | -
Oxalosuccinate carboxy-lyase (2-oxoglutarate-forming) | H+ + Oxalosuccinate → 2-Oxoglutarate + CO2 | cytosol | - | k141_88_67 | -
Phosphofructokinase (s7p) | ATP + Sedoheptulose 7-phosphate → ADP + Sedoheptulose 1,7-bisphosphate + H+ | cytosol | - | k141_88_77 | -
Pyruvate:menaquinone oxidoreductase | H2O + Menaquinone 7 + Pyruvate → Acetate + CO2 + Menaquinol 7 | cytosol | - | k141_171_43 | -
Acetyl-CoA synthetase | Acetate + ATP + CoA → Acetyl-CoA + AMP + Diphosphate | cytosol | - | k141_155_9 | -
Succinate dehydrogenase dehydrogenase (menaquinone 8 as acceptor) | FAD + 2 H+ + Menaquinone 7 + Succinate → FADH2 + Fumarate + Menaquinol 7 | cytosol | - | k141_59_3 | -

Genes: k141_137_63, k141_155_9, k141_152_6, k141_88_67, k141_88_77, k141_171_43, k141_59_3